Leucine Biosynthesis (SMP0644472)

Organism: Acetomicrobium hydrogeniformans
Category: Metabolite Pathway / Metabolic
Propagated by homology from SMP0000831

Summary:
Leucine biosynthesis involves a five-step conversion process starting with the valine precursor 2-keto-isovalerate interacting with acetyl-CoA and water through a 2-isopropylmalate synthase resulting in Coenzyme A, hydrogen Ion and 2-isopropylmalic acid. The latter compound reacts with isopropylmalate isomerase which dehydrates the compound resulting in a Isopropylmaleate. This compound reacts with water through a isopropylmalate isomerase resulting in 3-isopropylmalate. This compound interacts with a NAD-driven D-malate / 3-isopropylmalate dehydrogenase results in 2-isopropyl-3-oxosuccinate. This compound interacts spontaneously with hydrogen resulting in the release of carbon dioxide and ketoleucine. Ketoleucine interacts in a reversible reaction with L-glutamic acid through a branched-chain amino-acid aminotransferase resulting in Oxoglutaric acid and L-leucine. L-leucine can then be exported outside the cytoplasm through a transporter: L-amino acid efflux transporter. In the final step, ketoleucine can be catalyzed to form L-leucine by branched-chain amino-acid aminotransferase (IlvE) and tyrosine aminotransferase (TryB). L-Glutamic acid can also be transformed into oxoglutaric acid by these two enzymes. Tyrosine aminotransferase can be suppressed by lecuine, and inhibited by 2-keto-isovarlerate and its end product, tyrosine. 2-ketoisocaproate can not be introduced if 2-keto-isovarlerate inhibit TyrB and IlvE is absent.